Reactions with no subsystem in Megamonas hypermegale DSM 1672
Subsystem of EMBL GEMs Megamonas hypermegale DSM 1672, a genome-scale metabolic model of Megamonas hypermegale DSM 1672. It holds 10 reactions and 8 genes.

1. Cysteine lyase (nadph)
   L-Cysteine + H+ + Nicotinamide adenine dinucleotide phosphate - reduced -> L-Alanine + Hydrogen sulfide + Nicotinamide adenine dinucleotide phosphate  (cytosol)
   Genes: CKV65_RS01925 [WP_027889220_1]

2. Biomass reaction
   0.000215957 10-Formyltetrahydrofolate + 0.497466 L-Alanine + 0.000215957 S-Adenosyl-L-methionine + 0.286451 L-Arginine + 0.233442 L-Asparagine + 0.233442 L-Aspartate + 52.4155 ATP + 0.00504062 Calcium + 0.00504062 Chloride + 0.000557809 Coenzyme A + 9.68419e-05 Co2+ + 0.129292 CTP + 0.000686609 Cu2+ + 0.0886878 L-Cysteine + 0.0253397 DATP + 0.0261638 DCTP + 0.0261638 DGTP + 0.0253397 DTTP + 0.000215957 Flavin adenine dinucleotide oxidized + 0.00650293 Fe2+ + 0.00756142 Fe3+ + 0.254849 L-Glutamine + 0.254849 L-Glutamate + 0.59329 Glycine + 0.208303 GTP + 47.0666 H2O + 0.0917461 L-Histidine + 0.281354 L-Isoleucine + 0.189029 Potassium + 0.436303 L-Leucine + 0.332324 L-Lysine + 0.148832 L-Methionine + 0.00840103 Magnesium + 0.000215957 5,10-Methylenetetrahydrofolate + 0.000669178 Mn2+ + 9.68419e-05 Menaquinol 8 + 0.00177318 Nicotinamide adenine dinucleotide + 0.000432883 Nicotinamide adenine dinucleotide phosphate + 0.179414 L-Phenylalanine + 0.214074 L-Proline + 0.000215957 Pyridoxal 5'-phosphate + 0.000215957 Riboflavin + 0.208977 L-Serine + 0.004201 Sulfate + 0.000215957 5,6,7,8-Tetrahydrofolate + 0.000215957 Thiamine diphosphate + 0.245675 L-Threonine + 0.0550478 L-Tryptophan + 0.133541 L-Tyrosine + 0.0968419 Undecaprenyl-diphospho-N-acetylmuramoyl-(N-acetylglucosamine)-L-ala-D-glu-meso-2,6-diaminopimeloyl-D-ala-D-ala + 0.139553 UTP + 0.409798 L-Valine + 0.000330231 Zinc -> 52.2462 ADP + 52.2462 H+ + 52.242 Phosphate + 0.749462 Diphosphate  (cytosol)

3. IMP cyclohydrolase, EC 3.5.4.10
   5-Formamido-1-(5-phospho-D-ribosyl)imidazole-4-carboxamide -> H2O + IMP  (cytosol)
   Genes: CKV65_RS04250 [WP_027890720_1]

4. Acetohydroxy acid isomeroreductase, EC 1.1.1.86
   (S)-2-Acetolactate + H+ + Nicotinamide adenine dinucleotide phosphate - reduced -> (R)-2,3-Dihydroxy-3-methylbutanoate + Nicotinamide adenine dinucleotide phosphate  (cytosol)
   Genes: ilvC [WP_027890663_1]

5. Phosphoglycerate kinase
   3-Phospho-D-glyceroyl phosphate + ADP <-> 3-Phospho-D-glycerate + ATP  (cytosol)
   Genes: CKV65_RS03860 [WP_027889574_1]

6. Phosphoglycerate mutase, EC 5.4.2.12
   3-Phospho-D-glycerate <-> D-Glycerate 2-phosphate  (cytosol)
   Genes: gpmI [WP_027889576_1]

7. LL-diaminopimelate aminotransferase, EC 2.6.1.83
   LL-2,6-Diaminoheptanedioate + 2-Oxoglutarate -> L-Glutamate + H+ + H2O + 2,3,4,5-Tetrahydrodipicolinate  (cytosol)
   Genes: CKV65_RS02675 [WP_027890857_1]

8. Succinyldiaminopimelate transaminase, EC 2.6.1.17
   L-Glutamate + N-Succinyl-2-L-amino-6-oxoheptanedioate -> 2-Oxoglutarate + N-Succinyl-LL-2,6-diaminoheptanedioate  (cytosol)

9. Ferredoxin : nadp reductase
   H+ + Nicotinamide adenine dinucleotide - reduced + 2 Nicotinamide adenine dinucleotide phosphate + Ferredoxin (reduced form 4:2) -> Nicotinamide adenine dinucleotide + 2 Nicotinamide adenine dinucleotide phosphate - reduced + Ferredoxin (oxidized form 4:2)  (cytosol)
   Genes: gltA [WP_027889921_1]

10. Pyruvate synthase
   Coenzyme A + Pyruvate + Ferredoxin (oxidized form 4:2) <-> Acetyl-CoA + CO2 + H+ + Ferredoxin (reduced form 4:2)  (cytosol)
   Genes: nifJ [WP_027889649_1]

Genes: CKV65_RS01925, CKV65_RS02675, gltA, CKV65_RS04250, ilvC, CKV65_RS03860, gpmI, nifJ